model (cdalldorf/coralme): tRNA charging
Organism: an organism or community that the file does not name
7 reactions and 8 genes.
The model file names no subsystems; reactions are grouped by the subsystem or pathway that their identifiers have in BiGG, VMH, KEGG or MetaCyc, so a group may be only a fragment of its pathway.

- ATP + L-Histidine + TRNA(His) → AMP + L-Histidyl-tRNA(His) + Diphosphate in the cytosol. Histidyl-tRNA synthetase (EC 6.1.1.21), encoded by G_PA14_14890 [I9X27_05875].
- ATP + L-Methionine + TRNA(Met) → AMP + L-Methionyl-tRNA (Met) + Diphosphate in the cytosol. Methionyl-tRNA synthetase (EC 6.1.1.10), encoded by G_PA14_19050 [I9X27_07525].
- ATP + TRNA(Trp) + L-Tryptophan → AMP + Diphosphate + L-Tryptophanyl-tRNA(Trp) in the cytosol. Tryptophanyl-tRNA synthetase (EC 6.1.1.2), encoded by G_PA14_57670 [I9X27_23880].
- ATP + L-Leucine + TRNA(Leu) → AMP + L-Leucyl-tRNA(Leu) + Diphosphate in the cytosol. Leucyl-tRNA synthetase (EC 6.1.1.4), encoded by G_PA14_12230 [I9X27_04840].
- ATP + TRNA(Tyr) + L-Tyrosine → AMP + Diphosphate + L-Tyrosyl-tRNA(Tyr) in the cytosol. Tyrosyl-tRNA synthetase (EC 6.1.1.1), encoded by G_PA14_08560 [I9X27_03310] or G_PA14_10420 [I9X27_04070].
- L-Arginine + ATP + TRNA(Arg) → AMP + L-Arginyl-tRNA(Arg) + Diphosphate in the cytosol. Arginyl-tRNA synthetase (EC 6.1.1.19), encoded by G_PA14_66750 [I9X27_27095].
- ATP + L-Threonine + TRNA(Thr) → AMP + Diphosphate + L-Threonyl-tRNA(Thr) in the cytosol. Threonyl-tRNA synthetase (EC 6.1.1.3), encoded by G_PA14_28650 [I9X27_11435].